Retinol metabolism in Xanthomonas axonopodis pv. citrumelo F1
Subsystem of Path2Models BMID000000140225, a genome-scale metabolic model of Xanthomonas axonopodis pv. citrumelo F1. It holds 2 reactions and 2 genes.
The model assigns no subsystems; reactions are grouped by the KEGG pathway of their KEGG reaction, so a group may be only a fragment of its pathway. Arrows are two-way because the pipeline did not curate directions.

1. retinol:NAD+ oxidoreductase, EC 1.1.1.1, 1.1.1.105
   H(+) + NADH(2-) + retinal <=> all-trans-retinol + NAD(+)  (intracellular)
   Genes: XACM_0654 or XACM_0732

2. retinol: NADP+ oxidoreductase, EC 1.1.1.-, 1.1.1.105, 1.1.1.300
   H(+) + retinal + NADPH <=> all-trans-retinol + NADP(+)  (intracellular)
   Genes: XACM_0654 or XACM_0732

Genes: XACM_0654, XACM_0732